Model Exported from COBRA Toolbox (emilpaulitz/PCM): MetaCyc:adenosine ribonucleotides de novo biosynthesis
Organism: an organism or community that the file does not name
5 reactions and 4 genes.

1. IMP_L-Aspartate ligase, EC 6.3.4.4
   Aspartate + Inosine 5-Monophosphate + Guanosine triphosphate + 2.22742 prot_G00795 => Orthophosphate + 2 H+, proton + adenylo-succinate + Guanosine diphosphate  (chloroplast)
   Genes: ATShahdara_3G53200

2. N6-(1,2-dicarboxyethyl)AMP AMP-lyase (fumarate-forming), EC 4.3.2.2
   adenylo-succinate + 1.83548 prot_G00000 => Adenosine 5-monophosphate + Fumarate  (chloroplast)
   Genes: ATShahdara_1G41430

3. ATP:AMP phosphotransferase, EC 2.7.4.3
   Adenosine 5-monophosphate + Adenosine 5-triphosphate + 0.0174127 prot_G01303 => 2 Adenosine 5-diphosphate  (chloroplast)
   Genes: ATShahdara_5G35590

4. ATP:AMP phosphotransferase (reversible), EC 2.7.4.3
   2 Adenosine 5-diphosphate + 0.0174127 prot_G01303 => Adenosine 5-monophosphate + Adenosine 5-triphosphate  (chloroplast)
   Genes: ATShahdara_5G35590

5. N6-(1,2-dicarboxyethyl)AMP AMP-lyase (fumarate-forming), EC 4.3.2.2
   adenylo-succinate + 1.85419 prot_G01120 => Adenosine 5-monophosphate + Fumarate  (chloroplast)
   Genes: ATShahdara_4G25640